GCF_964251365.1 (pascalaldo/bigg_models_data): Purine metabolism
Organism: an organism or community that the file does not name
8 reactions and 4 genes.
The model file names no subsystems; reactions are grouped by the subsystem or pathway that their identifiers have in BiGG, VMH, KEGG or MetaCyc, so a group may be only a fragment of its pathway.

reaction | equation | compartment | EC | gene rule | PMID
AGPOP: DGTP:pyruvate 2-O-phosphotransferase, cytosol | DGDP + H+ + Phosphoenolpyruvate → DGTP + Pyruvate | cytosol | 2.7.1.40 | CLOINNGCF_964251365_12740 | -
ANTDR | ATP + Reduced FMN → DATP + FMN C17H19N4O9P + H2O | cytosol | - | CLOINNGCF_964251365_07370 | -
ATAH_1 | Allantoate + H2O ⇌ (-)-Ureidoglycolate + Urea | cytosol | - | - | -
GDPDPKE | ATP + GTP + 6 H+ → AMP + PppGpp | cytosol | - | CLOINNGCF_964251365_14135 | -
PPGPPDPE | H2O + PppGpp → GTP + 7 H+ + Diphosphate | cytosol | - | CLOINNGCF_964251365_14135 | -
NDPK9: Nucleoside diphosphate kinase  ATPIDP | ATP + IDP ⇌ ADP + ITP | cytosol | 2.7.4.6 | CLOINNGCF_964251365_16895 | -
RNTR2_2 | Reduced FMN + GTP → DGTP + FMN C17H19N4O9P + H2O | cytosol | - | CLOINNGCF_964251365_07370 | -
r0280: DATP:pyruvate O2-phosphotransferase Purine metabolism EC:2.7.1.40 | DADP + H+ + Phosphoenolpyruvate → DATP + Pyruvate | cytosol | 2.7.1.40 | CLOINNGCF_964251365_12740 | -